One subsystem of SRR9205885.asm1 (Gibbons-Lab/2021_microbiome_course_data), a genome-scale metabolic model of an organism or community that the file does not name: 6 reactions and 6 genes.
The model file names no subsystems; reactions are grouped by the subsystem or pathway that their identifiers have in BiGG, VMH, KEGG or MetaCyc, so a group may be only a fragment of its pathway.

1. Se-Adenosylselenohomocysteine hydrolase, EC 3.3.1.1
   H2O + Se-Adenosylselenohomocysteine → Adenosine + Selenohomocysteine  (cytosol)
   Genes: k141_5_430

2. Se-Adenosylselenohomocysteine hydrolase, EC 3.3.1.1
   H2O + Se-Adenosylselenohomocysteine ⇌ Adenosine + Selenohomocysteine  (cytosol)
   Genes: k141_5_430

3. Selenate adenylyltransferase, EC 2.7.7.4
   ATP + H+ + Selenate → Adenylylselenate + Diphosphate  (cytosol)
   Genes: k141_8_73 or (k141_8_74 and k141_8_75)

4. Adenylyl-selenate kinase, EC 2.7.1.25
   Adenylylselenate + ATP → 3'-Phosphoadenylylselenate + ADP + H+  (cytosol)
   Genes: k141_8_73 or (k141_8_74 and k141_8_75)

5. O3-Acetyl-L-serine acetate-lyase (adding hydrogen sulfide), cytosol, EC 2.5.1.47
   O-Acetyl-L-serine + Selenide → Acetate + Selenocysteine  (cytosol)
   Genes: k141_5_144

6. Selenocysteine lyase (nadph)
   Nicotinamide adenine dinucleotide phosphate - reduced + Selenocysteine → L-Alanine + Nicotinamide adenine dinucleotide phosphate + Selenide  (cytosol)
   Genes: k141_47_71

Genes: k141_5_144, k141_8_73, k141_8_74, k141_8_75, k141_5_430, k141_47_71

Subsystem: Selenoamino acid metabolism